One subsystem of modelSbo (franciscozorrilla/Chalmers-iGEM2018), a genome-scale metabolic model of an organism or community that the file does not name: 18 reactions and 17 genes.

1. phosphatidylinositol 3-kinase (1-16:0, 2-16:1), vacuolar membrane, EC 2.7.1.137, 2.7.11.1
   1-phosphatidyl-1D-myo-inositol (1-16:0, 2-16:1) + ATP -> H+ + ADP + 1-phosphatidyl-1D-myo-inositol 3-phosphate (1-16:0, 2-16:1)  (vacuolar membrane)
   Genes: KQC45509.1 and KQC42336.1
   Note: Reaction included by getModelFromHomology

2. PI 3-P 5-kinase (1-16:0, 2-16:1), vacuolar membrane, EC 2.7.1.150
   ATP + 1-phosphatidyl-1D-myo-inositol 3-phosphate (1-16:0, 2-16:1) -> H+ + ADP + 1-phosphatidyl-1D-myo-inositol 3,5-bisphosphate (1-16:0, 2-16:1)  (vacuolar membrane)
   Genes: KQC44139.1
   Note: Reaction included by getModelFromHomology

3. phosphatidylinositol 3-kinase (1-16:1, 2-16:1), vacuolar membrane, EC 2.7.1.137, 2.7.11.1
   ATP + 1-phosphatidyl-1D-myo-inositol (1-16:1, 2-16:1) -> H+ + ADP + 1-phosphatidyl-1D-myo-inositol 3-phosphate (1-16:1, 2-16:1)  (vacuolar membrane)
   Genes: KQC45509.1 and KQC42336.1
   Note: Reaction included by getModelFromHomology

4. PI 3-P 5-kinase (1-16:1, 2-16:1), vacuolar membrane, EC 2.7.1.150
   ATP + 1-phosphatidyl-1D-myo-inositol 3-phosphate (1-16:1, 2-16:1) -> H+ + ADP + 1-phosphatidyl-1D-myo-inositol 3,5-bisphosphate (1-16:1, 2-16:1)  (vacuolar membrane)
   Genes: KQC44139.1
   Note: Reaction included by getModelFromHomology

5. phosphatidylinositol 3-kinase (1-18:0, 2-16:1), vacuolar membrane, EC 2.7.1.137, 2.7.11.1
   ATP + 1-phosphatidyl-1D-myo-inositol (1-18:0, 2-16:1) -> H+ + ADP + 1-phosphatidyl-1D-myo-inositol 3-phosphate (1-18:0, 2-16:1)  (vacuolar membrane)
   Genes: KQC45509.1 and KQC42336.1
   Note: Reaction included by getModelFromHomology

6. PI 3-P 5-kinase (1-18:0, 2-16:1), vacuolar membrane, EC 2.7.1.150
   ATP + 1-phosphatidyl-1D-myo-inositol 3-phosphate (1-18:0, 2-16:1) -> H+ + ADP + 1-phosphatidyl-1D-myo-inositol 3,5-bisphosphate (1-18:0, 2-16:1)  (vacuolar membrane)
   Genes: KQC44139.1
   Note: Reaction included by getModelFromHomology

7. phosphatidylinositol 3-kinase (1-18:1, 2-16:1), vacuolar membrane, EC 2.7.1.137, 2.7.11.1
   ATP + 1-phosphatidyl-1D-myo-inositol (1-18:1, 2-16:1) -> H+ + ADP + 1-phosphatidyl-1D-myo-inositol 3-phosphate (1-18:1, 2-16:1)  (vacuolar membrane)
   Genes: KQC45509.1 and KQC42336.1
   Note: Reaction included by getModelFromHomology

8. PI 3-P 5-kinase (1-18:1, 2-16:1), vacuolar membrane, EC 2.7.1.150
   ATP + 1-phosphatidyl-1D-myo-inositol 3-phosphate (1-18:1, 2-16:1) -> H+ + ADP + 1-phosphatidyl-1D-myo-inositol 3,5-bisphosphate (1-18:1, 2-16:1)  (vacuolar membrane)
   Genes: KQC44139.1
   Note: Reaction included by getModelFromHomology

9. phosphatidylinositol 3-kinase (1-16:0, 2-18:1), vacuolar membrane, EC 2.7.1.137, 2.7.11.1
   ATP + 1-phosphatidyl-1D-myo-inositol (1-16:0, 2-18:1) -> H+ + ADP + 1-phosphatidyl-1D-myo-inositol 3-phosphate (1-16:0, 2-18:1)  (vacuolar membrane)
   Genes: KQC45509.1 and KQC42336.1
   Note: Reaction included by getModelFromHomology

10. PI 3-P 5-kinase (1-16:0, 2-18:1), vacuolar membrane, EC 2.7.1.150
   ATP + 1-phosphatidyl-1D-myo-inositol 3-phosphate (1-16:0, 2-18:1) -> H+ + ADP + 1-phosphatidyl-1D-myo-inositol 3,5-bisphosphate (1-16:0, 2-18:1)  (vacuolar membrane)
   Genes: KQC44139.1
   Note: Reaction included by getModelFromHomology

11. phosphatidylinositol 3-kinase (1-16:1, 2-18:1), vacuolar membrane, EC 2.7.1.137, 2.7.11.1
   ATP + 1-phosphatidyl-1D-myo-inositol (1-16:1, 2-18:1) -> H+ + ADP + 1-phosphatidyl-1D-myo-inositol 3-phosphate (1-16:1, 2-18:1)  (vacuolar membrane)
   Genes: KQC45509.1 and KQC42336.1
   Note: Reaction included by getModelFromHomology

12. PI 3-P 5-kinase (1-16:1, 2-18:1), vacuolar membrane, EC 2.7.1.150
   ATP + 1-phosphatidyl-1D-myo-inositol 3-phosphate (1-16:1, 2-18:1) -> H+ + ADP + 1-phosphatidyl-1D-myo-inositol 3,5-bisphosphate (1-16:1, 2-18:1)  (vacuolar membrane)
   Genes: KQC44139.1
   Note: Reaction included by getModelFromHomology

13. phosphatidylinositol 3-kinase (1-18:0, 2-18:1), vacuolar membrane, EC 2.7.1.137, 2.7.11.1
   ATP + 1-phosphatidyl-1D-myo-inositol (1-18:0, 2-18:1) -> H+ + ADP + 1-phosphatidyl-1D-myo-inositol 3-phosphate (1-18:0, 2-18:1)  (vacuolar membrane)
   Genes: KQC45509.1 and KQC42336.1
   Note: Reaction included by getModelFromHomology

14. PI 3-P 5-kinase (1-18:0, 2-18:1), vacuolar membrane, EC 2.7.1.150
   ATP + 1-phosphatidyl-1D-myo-inositol 3-phosphate (1-18:0, 2-18:1) -> H+ + ADP + 1-phosphatidyl-1D-myo-inositol 3,5-bisphosphate (1-18:0, 2-18:1)  (vacuolar membrane)
   Genes: KQC44139.1
   Note: Reaction included by getModelFromHomology

15. phosphatidylinositol 3-kinase (1-18:1, 2-18:1), vacuolar membrane, EC 2.7.1.137, 2.7.11.1
   ATP + 1-phosphatidyl-1D-myo-inositol (1-18:1, 2-18:1) -> H+ + ADP + 1-phosphatidyl-1D-myo-inositol 3-phosphate (1-18:1, 2-18:1)  (vacuolar membrane)
   Genes: KQC45509.1 and KQC42336.1
   Note: Reaction included by getModelFromHomology

16. PI 3-P 5-kinase (1-18:1, 2-18:1), vacuolar membrane, EC 2.7.1.150
   ATP + 1-phosphatidyl-1D-myo-inositol 3-phosphate (1-18:1, 2-18:1) -> H+ + ADP + 1-phosphatidyl-1D-myo-inositol 3,5-bisphosphate (1-18:1, 2-18:1)  (vacuolar membrane)
   Genes: KQC44139.1
   Note: Reaction included by getModelFromHomology

17. V-ATPase, Golgi, EC 3.1.-.-, 3.6.3.14
   ATP [cytoplasm] + H+ [cytoplasm] + H2O [cytoplasm] -> ADP [cytoplasm] + 2 H+ [Golgi] + phosphate [cytoplasm]
   Genes: (KQC45535.1 and KQC45130.1 and KQC40407.1) or (KQC44287.1 and KQC44268.1 and KQC43861.1 and KQC43547.1 and KQC43533.1 and KQC42704.1 and KQC42514.1 and KQC40902.1) or (KQC41814.1 and KQC40847.1 and KQC40407.1) or (KQC44287.1 and KQC40653.1)
   Note: Reaction included by getModelFromHomology

18. V-ATPase, vacuole, EC 3.1.-.-, 3.6.3.14
   ATP [cytoplasm] + H+ [cytoplasm] + H2O [cytoplasm] -> ADP [cytoplasm] + 2 H+ [vacuole] + phosphate [cytoplasm]
   Genes: (KQC45535.1 and KQC45130.1 and KQC40407.1) or (KQC44287.1 and KQC44268.1 and KQC43861.1 and KQC43547.1 and KQC43533.1 and KQC42704.1 and KQC42514.1 and KQC40902.1) or (KQC41814.1 and KQC40847.1 and KQC40407.1) or (KQC44287.1 and KQC40653.1)
   Note: Reaction included by getModelFromHomology

Subsystem: Phagosome